# Microbial metabolism in diverse environments - Plasmodium coatneyi
KEGG pathway pcot01120
Organism: Plasmodium coatneyi (Eukaryotes > Protists > Alveolates > Apicomplexans)
Projected from a reference pathway through KEGG orthologs, so not all of it need apply to this organism.
Class: Pathway map

[Pentose phosphate pathway (Pentose phosphate cycle) (module M00004, partly present)]
1. beta-D-Glucose 6-phosphate <=> D-Glucono-1,5-lactone 6-phosphate. beta-D-Glucose 6-phosphate + NADP+ <=> D-Glucono-1,5-lactone 6-phosphate + NADPH + H+ (R02736, EC 1.1.1.363, 1.1.1.49). Catalysed by glucose-6-phosphate 1-dehydrogenase: PCOAH_00045800. Alternatively: beta-D-Glucose 6-phosphate + NAD+ <=> D-Glucono-1,5-lactone 6-phosphate + NADH + H+ (R10907, EC 1.1.1.363). Catalysed by glucose-6-phosphate 1-dehydrogenase: PCOAH_00045800.
2. D-Glucono-1,5-lactone 6-phosphate <=> 6-Phospho-D-gluconate. Reaction R02035. No gene is listed for this step.
3. 6-Phospho-D-gluconate <=> D-Ribulose 5-phosphate. 6-Phospho-D-gluconate + NADP+ <=> D-Ribulose 5-phosphate + CO2 + NADPH + H+ (R01528, EC 1.1.1.44). Catalysed by 6-phosphogluconate dehydrogenase: PCOAH_00045710. Alternatively: 6-Phospho-D-gluconate + NAD+ <=> D-Ribulose 5-phosphate + CO2 + NADH + H+ (R10221, EC 1.1.1.343). Catalysed by 6-phosphogluconate dehydrogenase: PCOAH_00045710.
4. D-Ribulose 5-phosphate <=> D-Xylulose 5-phosphate (R01529, EC 5.1.3.1). Catalysed by ribulose-phosphate 3-epimerase: PCOAH_00054980.
5. From the product of step 3: D-Ribulose 5-phosphate <=> D-Ribose 5-phosphate. D-Ribose 5-phosphate <=> D-Ribulose 5-phosphate (R01056, EC 5.3.1.6). Catalysed by ribose 5-phosphate isomerase A: PCOAH_00030180.
6. D-Ribose 5-phosphate + D-Xylulose 5-phosphate <=> Sedoheptulose 7-phosphate + D-Glyceraldehyde 3-phosphate. Sedoheptulose 7-phosphate + D-Glyceraldehyde 3-phosphate <=> D-Ribose 5-phosphate + D-Xylulose 5-phosphate (R01641, EC 2.2.1.1). Catalysed by transketolase: PCOAH_00035870.
7. Sedoheptulose 7-phosphate + D-Glyceraldehyde 3-phosphate <=> D-Erythrose 4-phosphate + D-Fructose 6-phosphate. Reaction R08575. No gene is listed for this step.
8. D-Erythrose 4-phosphate + D-Xylulose 5-phosphate <=> D-Fructose 6-phosphate + D-Glyceraldehyde 3-phosphate. D-Fructose 6-phosphate + D-Glyceraldehyde 3-phosphate <=> D-Erythrose 4-phosphate + D-Xylulose 5-phosphate (R01067, EC 2.2.1.1). Catalysed by transketolase: PCOAH_00035870.
9. D-Fructose 6-phosphate <=> alpha-D-Glucose 6-phosphate. alpha-D-Glucose 6-phosphate <=> D-Fructose 6-phosphate (R13199, EC 5.3.1.9). Catalysed by glucose-6-phosphate isomerase: PCOAH_00007760.
10. alpha-D-Glucose 6-phosphate <=> beta-D-Glucose 6-phosphate (R02739, EC 5.3.1.9). Catalysed by glucose-6-phosphate isomerase: PCOAH_00007760.

[Reductive pentose phosphate cycle (Calvin cycle) (module M00165, partly present)]
1. CO2 + D-Ribulose 1,5-bisphosphate <=> 3-Phospho-D-glycerate. Reaction R00024. No gene is listed for this step.
2. 3-Phospho-D-glycerate <=> 3-Phospho-D-glyceroyl phosphate. ATP + 3-Phospho-D-glycerate <=> ADP + 3-Phospho-D-glyceroyl phosphate (R01512, EC 2.7.2.3). Catalysed by phosphoglycerate kinase: PCOAH_00016950.
3. 3-Phospho-D-glyceroyl phosphate <=> D-Glyceraldehyde 3-phosphate. D-Glyceraldehyde 3-phosphate + Orthophosphate + NAD+ <=> 3-Phospho-D-glyceroyl phosphate + NADH + H+ (R01061, EC 1.2.1.12). Catalysed by glyceraldehyde 3-phosphate dehydrogenase (phosphorylating): PCOAH_00044830.
4. D-Glyceraldehyde 3-phosphate <=> Glycerone phosphate (R01015, EC 5.3.1.1). Catalysed by triosephosphate isomerase (TIM): PCOAH_00021290, PCOAH_00047180.
5. D-Glyceraldehyde 3-phosphate + Glycerone phosphate <=> D-Fructose 1,6-bisphosphate. D-Fructose 1,6-bisphosphate <=> Glycerone phosphate + D-Glyceraldehyde 3-phosphate (R01068, EC 4.1.2.13). Catalysed by fructose-bisphosphate aldolase, class I: PCOAH_00046700.
6. D-Fructose 1,6-bisphosphate <=> D-Fructose 6-phosphate. Reaction R00762. No gene is listed for this step.
7. D-Fructose 6-phosphate + D-Glyceraldehyde 3-phosphate <=> D-Erythrose 4-phosphate + D-Xylulose 5-phosphate. Reaction R01067 (PCOAH_00035870), as in step 8 of module M00004.
8. D-Erythrose 4-phosphate + Glycerone phosphate <=> Sedoheptulose 1,7-bisphosphate. Sedoheptulose 1,7-bisphosphate <=> Glycerone phosphate + D-Erythrose 4-phosphate (R01829, EC 4.1.2.13). Catalysed by fructose-bisphosphate aldolase, class I: PCOAH_00046700.
9. From the product of step 7: D-Erythrose 4-phosphate + D-Fructose 6-phosphate <=> Sedoheptulose 7-phosphate + D-Glyceraldehyde 3-phosphate. Reaction R08575. No gene is listed for this step.
10. From the product of step 8: Sedoheptulose 1,7-bisphosphate <=> Sedoheptulose 7-phosphate. Reaction R01845. No gene is listed for this step.
11. Sedoheptulose 7-phosphate + D-Glyceraldehyde 3-phosphate <=> D-Ribose 5-phosphate + D-Xylulose 5-phosphate. Reaction R01641 (PCOAH_00035870), as in step 6 of module M00004.
12. D-Ribose 5-phosphate <=> D-Ribulose 5-phosphate. Reaction R01056 (PCOAH_00030180), as in step 5 of module M00004.
13. From the product of step 11: D-Xylulose 5-phosphate <=> D-Ribulose 5-phosphate. Reaction R01529 (PCOAH_00054980), as in step 4 of module M00004.
14. D-Ribulose 5-phosphate <=> D-Ribulose 1,5-bisphosphate. Reaction R01523. No gene is listed for this step.

[C4-dicarboxylic acid cycle, phosphoenolpyruvate carboxykinase type (module M00170, partly present)]
1. Phosphoenolpyruvate <=> Oxaloacetate. Orthophosphate + Oxaloacetate <=> H2O + Phosphoenolpyruvate + CO2 (R00345, EC 4.1.1.31). Catalysed by phosphoenolpyruvate carboxylase: PCOAH_00048740.
2. Oxaloacetate <=> L-Aspartate. L-Aspartate + 2-Oxoglutarate <=> Oxaloacetate + L-Glutamate (R00355, EC 2.6.1.1). Catalysed by aspartate aminotransferase, mitochondrial: PCOAH_00008360.
3. L-Aspartate <=> Oxaloacetate. Reaction R00355 (PCOAH_00008360), as in step 2 of module M00170.
4. Oxaloacetate <=> Phosphoenolpyruvate. ATP + Oxaloacetate <=> ADP + Phosphoenolpyruvate + CO2 (R00341, EC 4.1.1.49). Catalysed by phosphoenolpyruvate carboxykinase (ATP): PCOAH_00041620.

[Further reactions]
* Succinate <=> Fumarate. Quinone + Succinate <=> Hydroquinone + Fumarate (R02164, EC 1.3.5.1). Catalysed by succinate dehydrogenase (ubiquinone) flavoprotein subunit: PCOAH_00013600; succinate dehydrogenase (ubiquinone) iron-sulfur subunit: PCOAH_00040340.
* Fumarate <=> (S)-Malate. (S)-Malate <=> Fumarate + H2O (R01082, EC 4.2.1.2). Catalysed by fumarate hydratase, class I: PCOAH_00016450.
* Acetoacetyl-CoA <=> Acetyl-CoA. 2 Acetyl-CoA <=> CoA + Acetoacetyl-CoA (R00238, EC 2.3.1.9). Catalysed by acetyl-CoA C-acetyltransferase: PCOAH_00046110.
* 2-Oxoglutarate <=> Isocitrate. Isocitrate + NADP+ <=> 2-Oxoglutarate + CO2 + NADPH + H+ (R00267, EC 1.1.1.42). Catalysed by isocitrate dehydrogenase: PCOAH_00041320.
* Isocitrate <=> cis-Aconitate. Isocitrate <=> cis-Aconitate + H2O (R01900, EC 4.2.1.3). Catalysed by aconitate hydratase: PCOAH_00041680.
* cis-Aconitate <=> Citrate. Citrate <=> cis-Aconitate + H2O (R01325, EC 4.2.1.3). Catalysed by aconitate hydratase: PCOAH_00041680.
* Oxaloacetate + Acetyl-CoA <=> Citrate. Citrate + CoA <=> Acetyl-CoA + H2O + Oxaloacetate (R00351, EC 2.3.3.1). Catalysed by citrate synthase: PCOAH_00014760.
* Isocitrate <=> Oxalosuccinate. Isocitrate + NADP+ <=> Oxalosuccinate + NADPH + H+ (R01899, EC 1.1.1.42). Catalysed by isocitrate dehydrogenase: PCOAH_00041320.
* Oxalosuccinate <=> 2-Oxoglutarate. Oxalosuccinate <=> 2-Oxoglutarate + CO2 (R00268, EC 1.1.1.42). Catalysed by isocitrate dehydrogenase: PCOAH_00041320.
* 2-Oxoglutarate <=> L-Glutamate. L-Glutamate + NADP+ + H2O <=> 2-Oxoglutarate + Ammonia + NADPH + H+ (R00248, EC 1.4.1.4). Catalysed by glutamate dehydrogenase (NADP+): PCOAH_00048350, PCOAH_00049670.
* Glycine <=> L-Serine. 5,10-Methylenetetrahydrofolate + Glycine + H2O <=> Tetrahydrofolate + L-Serine (R00945, EC 2.1.2.1). Catalysed by glycine hydroxymethyltransferase: PCOAH_00053140.
* 2-Phospho-D-glycerate <=> Phosphoenolpyruvate. 2-Phospho-D-glycerate <=> Phosphoenolpyruvate + H2O (R00658, EC 4.2.1.11). Catalysed by enolase 1/2/3: PCOAH_00021850.
* Acetate <=> Acetyl-CoA. ATP + Acetate + CoA <=> AMP + Diphosphate + Acetyl-CoA (R00235, EC 6.2.1.1). Catalysed by acetyl-CoA synthetase: PCOAH_00034060.
* D-Fructose 6-phosphate <=> D-Fructose 1,6-bisphosphate. ATP + D-Fructose 6-phosphate <=> ADP + D-Fructose 1,6-bisphosphate (R00756, EC 2.7.1.11). Catalysed by 6-phosphofructokinase: PCOAH_00017630.
* (S)-Malate <=> Oxaloacetate. (S)-Malate + Quinone <=> Oxaloacetate + Hydroquinone (R00361, EC 1.1.5.4). Catalysed by malate dehydrogenase (quinone): PCOAH_00035110.
* Succinate <=> Succinyl-CoA. ITP + Succinate + CoA <=> IDP + Orthophosphate + Succinyl-CoA (R00727, EC 6.2.1.4). Catalysed by succinyl-CoA synthetase alpha subunit: PCOAH_00024060; succinyl-CoA synthetase beta subunit: PCOAH_00048260.
* Pyruvate <=> Phosphoenolpyruvate. ATP + Pyruvate <=> ADP + Phosphoenolpyruvate (R00200, EC 2.7.1.40). Catalysed by pyruvate kinase: PCOAH_00013420, PCOAH_00034160.
* Pyruvate <=> Acetyl-CoA. Pyruvate + CoA + NAD+ <=> Acetyl-CoA + CO2 + NADH + H+ (R00209, EC 1.2.1.104). Catalysed by pyruvate dehydrogenase E1 component subunit alpha: PCOAH_00025740; pyruvate dehydrogenase E1 component subunit beta: PCOAH_00046550; dihydrolipoyl dehydrogenase: PCOAH_00011500, PCOAH_00053560; pyruvate dehydrogenase E2 component (dihydrolipoyllysine-residue acetyltransferase): PCOAH_00014940.
* L-Glutamate <=> L-Glutamine. 2 L-Glutamate + NAD+ <=> L-Glutamine + 2-Oxoglutarate + NADH + H+ (R00093, EC 1.4.1.14). Catalysed by glutamate synthase (NADH): PCOAH_00007830.
* L-Glutamate <=> 2-Oxoglutarate. L-Glutamate + NAD+ + H2O <=> 2-Oxoglutarate + Ammonia + NADH + H+ (R00243, EC 1.4.1.2). Catalysed by glutamate dehydrogenase: PCOAH_00002060.
* 2-Oxoglutarate <=> Succinyl-CoA. 2-Oxoglutarate + CoA + NAD+ <=> Succinyl-CoA + CO2 + NADH + H+ (R08549, EC 1.2.1.105). Catalysed by 2-oxoglutarate dehydrogenase E1 component: PCOAH_00010930; dihydrolipoyl dehydrogenase: PCOAH_00011500, PCOAH_00053560; 2-oxoglutarate dehydrogenase E2 component (dihydrolipoamide succinyltransferase): PCOAH_00039290.
* L-Glutamate <=> L-Glutamyl-tRNA(Glu). tRNA(Glu) + L-Glutamate + ATP <=> L-Glutamyl-tRNA(Glu) + Diphosphate + AMP (R05578, EC 6.1.1.17). Catalysed by glutamyl-tRNA synthetase: PCOAH_00033240, PCOAH_00040950.
* Porphobilinogen <=> Hydroxymethylbilane. 4 Porphobilinogen + H2O <=> Hydroxymethylbilane + 4 Ammonia (R00084, EC 2.5.1.61). Catalysed by hydroxymethylbilane synthase: PCOAH_00007240.
* D-Ribose 5-phosphate <=> 5-Phospho-alpha-D-ribose 1-diphosphate. ATP + D-Ribose 5-phosphate <=> AMP + 5-Phospho-alpha-D-ribose 1-diphosphate (R01049, EC 2.7.6.1). Catalysed by ribose-phosphate pyrophosphokinase: PCOAH_00043050, PCOAH_00043350.
* L-Serine <=> 5,10-Methylenetetrahydromethanopterin. L-Serine + 5,6,7,8-Tetrahydromethanopterin <=> 5,10-Methylenetetrahydromethanopterin + Glycine + H2O (R09099, EC 2.1.2.1). Catalysed by glycine hydroxymethyltransferase: PCOAH_00053140.
* 2-Phospho-D-glycerate <=> 3-Phospho-D-glycerate (R01518, EC 5.4.2.11). Catalysed by 2,3-bisphosphoglycerate-dependent phosphoglycerate mutase: PCOAH_00025180.
* alpha-D-Glucose 6-phosphate <=> beta-D-Fructose 6-phosphate (R02740, EC 5.3.1.9). Catalysed by glucose-6-phosphate isomerase: PCOAH_00007760.
* Allantoate <=> (S)-Ureidoglycolate + Urea. Allantoate + H2O <=> (S)-Ureidoglycolate + Urea (R02422, EC 3.5.3.4). Catalysed by allantoicase: PCOAH_00047130.
* Ammonia <=> L-Glutamine. ATP + L-Glutamate + Ammonia <=> ADP + Orthophosphate + L-Glutamine (R00253, EC 6.3.1.2). Catalysed by glutamine synthetase: PCOAH_00016940.
* Thiosulfate <=> Sulfite. Thiosulfate + Cyanide ion <=> Sulfite + Thiocyanate (R01931, EC 2.8.1.1). Catalysed by thiosulfate/3-mercaptopyruvate sulfurtransferase: PCOAH_00006940.
* D-Glucose 1-phosphate <=> UDP-glucose. UTP + D-Glucose 1-phosphate <=> Diphosphate + UDP-glucose (R00289, EC 2.7.7.64). Catalysed by UDP-sugar pyrophosphorylase: PCOAH_00029880.
* D-Fructose 1-phosphate <=> Glycerone phosphate. D-Fructose 1-phosphate <=> Glycerone phosphate + D-Glyceraldehyde (R02568, EC 4.1.2.13). Catalysed by fructose-bisphosphate aldolase, class I: PCOAH_00046700.
* beta-D-Glucose <=> beta-D-Glucose 6-phosphate. ATP + beta-D-Glucose <=> ADP + beta-D-Glucose 6-phosphate (R01600, EC 2.7.1.1). Catalysed by hexokinase: PCOAH_00034420.
* alpha-D-Glucose <=> alpha-D-Glucose 6-phosphate. ATP + alpha-D-Glucose <=> ADP + alpha-D-Glucose 6-phosphate (R01786, EC 2.7.1.1). Catalysed by hexokinase: PCOAH_00034420.
* D-Glucose 1-phosphate <=> alpha-D-Glucose 6-phosphate (R00959, EC 5.4.2.2). Catalysed by phosphoglucomutase: PCOAH_00022240.
* D-Glucuronate 1-phosphate <=> UDP-glucuronate. UTP + D-Glucuronate 1-phosphate <=> Diphosphate + UDP-glucuronate (R01381, EC 2.7.7.64). Catalysed by UDP-sugar pyrophosphorylase: PCOAH_00029880.
